One subsystem of HS (PaulineGHG/aucomana), a genome-scale metabolic model of an organism or community that the file does not name: 4 reactions and 7 genes.

- ADP + a reduced thioredoxin -> dADP + an oxidized thioredoxin + H2O in the cytosol. ADP reductase, encoded by (EcHS_A2812) or (EcHS_A2374) or (EcHS_A2811) or (EcHS_A2375) or (EcHS_A2929).
- dADP + ATP -> dATP + ADP in the cytosol. nucleoside diphosphate kinase, encoded by EcHS_A2669.
- formate + ATP + H+ -> CO2 + dATP + H2O in the cytosol. anaerobic ribonucleoside-triphosphate reductase, encoded by EcHS_A4492.
- ADP + a reduced NrdH glutaredoxin-like protein -> dADP + an oxidized NrdH glutaredoxin-like protein + H2O in the cytosol. ribonucleoside-diphosphate reductase, encoded by (EcHS_A2811) or (EcHS_A2374) or (EcHS_A2812) or (EcHS_A2375) or (EcHS_A2929).

Genes: EcHS_A2812, EcHS_A2374, EcHS_A2811, EcHS_A2375, EcHS_A2929, EcHS_A2669, EcHS_A4492

Subsystem: adenosine deoxyribonucleotides de novo biosynthesis II